A KEGG organism pathway
Organism: Wielerella bovis (Prokaryotes > Bacteria > Betaproteobacteria > Wielerella)
Derived from the reference map by orthology, which does not show that the pathway is active here.

Reaction sequence 1:
Step 1: D-Fructose 6-phosphate => D-Glucosamine 6-phosphate. L-Glutamine + D-Fructose 6-phosphate <=> L-Glutamate + D-Glucosamine 6-phosphate (R00768, EC 2.6.1.16). Catalysed by glutamine---fructose-6-phosphate transaminase (isomerizing): glmS (MIS45_01655).
Step 2: D-Glucosamine 6-phosphate => alpha-D-Glucosamine 1-phosphate. alpha-D-Glucosamine 1-phosphate <=> D-Glucosamine 6-phosphate (R02060, EC 5.4.2.10). Catalysed by phosphoglucosamine mutase: glmM (MIS45_05595).
Step 3: alpha-D-Glucosamine 1-phosphate => N-Acetyl-alpha-D-glucosamine 1-phosphate. Acetyl-CoA + alpha-D-Glucosamine 1-phosphate <=> CoA + N-Acetyl-alpha-D-glucosamine 1-phosphate (R05332, EC 2.3.1.157). Catalysed by bifunctional UDP-N-acetylglucosamine pyrophosphorylase / glucosamine-1-phosphate N-acetyltransferase: glmU (MIS45_01060).
Step 4: N-Acetyl-alpha-D-glucosamine 1-phosphate => UDP-N-acetyl-alpha-D-glucosamine. UTP + N-Acetyl-alpha-D-glucosamine 1-phosphate <=> Diphosphate + UDP-N-acetyl-alpha-D-glucosamine (R00416, EC 2.7.7.23). Catalysed by bifunctional UDP-N-acetylglucosamine pyrophosphorylase / glucosamine-1-phosphate N-acetyltransferase: glmU.
Step 5: UDP-N-acetyl-alpha-D-glucosamine => UDP-N-acetyl-3-(1-carboxyvinyl)-D-glucosamine. Phosphoenolpyruvate + UDP-N-acetyl-alpha-D-glucosamine <=> UDP-N-acetyl-3-(1-carboxyvinyl)-D-glucosamine + Orthophosphate (R00660, EC 2.5.1.7). Catalysed by UDP-N-acetylglucosamine 1-carboxyvinyltransferase: murA (MIS45_10175).
Step 6: UDP-N-acetyl-3-(1-carboxyvinyl)-D-glucosamine => UDP-N-acetylmuramate. UDP-N-acetylmuramate + NAD+ <=> UDP-N-acetyl-3-(1-carboxyvinyl)-D-glucosamine + NADH + H+ (R03191, EC 1.3.1.98). Catalysed by UDP-N-acetylmuramate dehydrogenase: murB (MIS45_08715). Alternatively: UDP-N-acetylmuramate + NADP+ <=> UDP-N-acetyl-3-(1-carboxyvinyl)-D-glucosamine + NADPH + H+ (R03192, EC 1.3.1.98). Catalysed by UDP-N-acetylmuramate dehydrogenase: murB.

Reaction sequence 2:
Step 1: Sedoheptulose 7-phosphate <=> D-glycero-beta-D-manno-Heptose 7-phosphate (R05645, EC 5.3.1.28). Catalysed by D-sedoheptulose 7-phosphate isomerase: MIS45_05575.
Step 2: D-glycero-beta-D-manno-Heptose 7-phosphate => D-glycero-beta-D-manno-Heptose 1,7-bisphosphate. ATP + D-glycero-beta-D-manno-Heptose 7-phosphate <=> ADP + D-glycero-beta-D-manno-Heptose 1,7-bisphosphate (R05646, EC 2.7.1.167). Catalysed by D-glycero-beta-D-manno-heptose-7-phosphate kinase: rfaE1 (MIS45_05405).
Step 3: D-glycero-beta-D-manno-Heptose 1,7-bisphosphate => D-glycero-beta-D-manno-Heptose 1-phosphate. D-glycero-beta-D-manno-Heptose 1,7-bisphosphate + H2O <=> D-glycero-beta-D-manno-Heptose 1-phosphate + Orthophosphate (R05647, EC 3.1.3.82). Catalysed by D-glycero-D-manno-heptose 1,7-bisphosphate phosphatase: gmhB (MIS45_08145).
Step 4: D-glycero-beta-D-manno-Heptose 1-phosphate => ADP-D-glycero-beta-D-manno-heptose. ATP + D-glycero-beta-D-manno-Heptose 1-phosphate <=> Diphosphate + ADP-D-glycero-beta-D-manno-heptose (R05644, EC 2.7.7.70). Catalysed by D-glycero-beta-D-manno-heptose 1-phosphate adenylyltransferase: MIS45_08565.
Step 5: ADP-D-glycero-beta-D-manno-heptose <=> ADP-L-glycero-beta-D-manno-heptose (R05176, EC 5.1.3.20). Catalysed by ADP-L-glycero-D-manno-heptose 6-epimerase: rfaD (MIS45_07770).

Reaction sequence 3:
Step 1: D-Ribulose 5-phosphate => D-Arabinose 5-phosphate. D-Arabinose 5-phosphate <=> D-Ribulose 5-phosphate (R01530, EC 5.3.1.13). Catalysed by arabinose-5-phosphate isomerase: MIS45_08195.
Step 2: D-Arabinose 5-phosphate => 3-Deoxy-D-manno-octulosonate 8-phosphate. 3-Deoxy-D-manno-octulosonate 8-phosphate + Orthophosphate <=> Phosphoenolpyruvate + D-Arabinose 5-phosphate + H2O (R03254, EC 2.5.1.55). Catalysed by 2-dehydro-3-deoxyphosphooctonate aldolase (KDO 8-P synthase): kdsA (MIS45_08190).
Step 3: 3-Deoxy-D-manno-octulosonate 8-phosphate => 3-Deoxy-D-manno-octulosonate. 3-Deoxy-D-manno-octulosonate 8-phosphate + H2O <=> 3-Deoxy-D-manno-octulosonate + Orthophosphate (R03350, EC 3.1.3.45). Catalysed by 3-deoxy-D-manno-octulosonate 8-phosphate phosphatase (KDO 8-P phosphatase): MIS45_08200.
Step 4: 3-Deoxy-D-manno-octulosonate => CMP-3-deoxy-D-manno-octulosonate. CTP + 3-Deoxy-D-manno-octulosonate <=> Diphosphate + CMP-3-deoxy-D-manno-octulosonate (R03351, EC 2.7.7.38). Catalysed by 3-deoxy-manno-octulosonate cytidylyltransferase (CMP-KDO synthetase): kdsB (MIS45_09960).

Reaction sequence 4:
Step 1: D-Glucose 1-phosphate => dTDP-glucose. dTTP + D-Glucose 1-phosphate <=> Diphosphate + dTDP-glucose (R02328, EC 2.7.7.24). Catalysed by glucose-1-phosphate thymidylyltransferase: rfbA (MIS45_02080).
Step 2: dTDP-glucose => dTDP-4-oxo-6-deoxy-D-glucose. dTDP-glucose <=> dTDP-4-oxo-6-deoxy-D-glucose + H2O (R06513, EC 4.2.1.46). Catalysed by dTDP-glucose 4,6-dehydratase: rfbB (MIS45_03470).
Step 3: dTDP-4-oxo-6-deoxy-D-glucose <=> dTDP-4-dehydro-beta-L-rhamnose (R06514, EC 5.1.3.13). Catalysed by dTDP-4-dehydrorhamnose 3,5-epimerase: rfbC (MIS45_03630).
Step 4: dTDP-4-dehydro-beta-L-rhamnose => dTDP-L-rhamnose. dTDP-L-rhamnose + NADP+ <=> dTDP-4-dehydro-beta-L-rhamnose + NADPH + H+ (R02777, EC 1.1.1.133). Catalysed by dTDP-4-dehydrorhamnose reductase: rfbD (MIS45_03640).

Reaction sequence 5:
Step 1: 1,6-Anhydro-N-acetyl-beta-muramate => N-Acetylmuramic acid 6-phosphate. ATP + 1,6-Anhydro-N-acetyl-beta-muramate + H2O <=> ADP + N-Acetylmuramic acid 6-phosphate (R12755, EC 2.7.1.170). Catalysed by anhydro-N-acetylmuramic acid kinase: MIS45_08775.
Step 2: N-Acetylmuramic acid 6-phosphate => N-Acetylmuramate. N-Acetylmuramic acid 6-phosphate + H2O <=> N-Acetylmuramate + Orthophosphate (R11785, EC 3.1.3.105). Catalysed by N-acetyl-D-muramate 6-phosphate phosphatase: MIS45_08855.
Step 3: N-Acetylmuramate => N-Acetylmuramic acid alpha-1-phosphate. N-Acetylmuramate + ATP <=> N-Acetylmuramic acid alpha-1-phosphate + ADP (R11024, EC 2.7.1.221). Catalysed by N-acetylmuramate 1-kinase: MIS45_02765.
Step 4: N-Acetylmuramic acid alpha-1-phosphate => UDP-N-acetylmuramate. N-Acetylmuramic acid alpha-1-phosphate + UTP <=> UDP-N-acetylmuramate + Diphosphate (R11025, EC 2.7.7.99). Catalysed by N-acetyl-alpha-D-muramate 1-phosphate uridylyltransferase: MIS45_09980.

Reaction sequence 6:
Step 1: alpha-D-Galactose => alpha-D-Galactose 1-phosphate. ATP + alpha-D-Galactose <=> ADP + alpha-D-Galactose 1-phosphate (R01092, EC 2.7.1.6). Catalysed by galactokinase: galK (MIS45_05625).
Step 2: alpha-D-Galactose 1-phosphate => UDP-alpha-D-galactose. UDP-glucose + alpha-D-Galactose 1-phosphate <=> D-Glucose 1-phosphate + UDP-alpha-D-galactose (R00955, EC 2.7.7.12). Catalysed by UDPglucose--hexose-1-phosphate uridylyltransferase: galT (MIS45_05630).

Reaction sequence 7 (genes listed for only part of it):
Step 1: alpha-D-Glucose => alpha-D-Glucose 6-phosphate. ATP + alpha-D-Glucose <=> ADP + alpha-D-Glucose 6-phosphate (R01786, EC 2.7.1.2). Catalysed by glucokinase: MIS45_01355.
Step 2: alpha-D-Glucose 6-phosphate => D-Glucose 1-phosphate. Reaction R00959. No gene is listed for this step.
Step 3: D-Glucose 1-phosphate => UDP-glucose. UTP + D-Glucose 1-phosphate <=> Diphosphate + UDP-glucose (R00289, EC 2.7.7.9). Catalysed by UTP--glucose-1-phosphate uridylyltransferase: galU (MIS45_01900).

Reaction sequence 8 (genes listed for only part of it):
Step 1: Sedoheptulose 7-phosphate <=> D-glycero-alpha-D-manno-Heptose 7-phosphate (R09769, EC 5.3.1.28). Catalysed by D-sedoheptulose 7-phosphate isomerase: MIS45_05575.
Step 2: D-glycero-alpha-D-manno-Heptose 7-phosphate => D-glycero-alpha-D-manno-Heptose 1,7-bisphosphate. Reaction R09770. No gene is listed for this step.
Step 3: D-glycero-alpha-D-manno-Heptose 1,7-bisphosphate => D-glycero-alpha-D-manno-Heptose 1-phosphate. D-glycero-alpha-D-manno-Heptose 1,7-bisphosphate + H2O <=> D-glycero-alpha-D-manno-Heptose 1-phosphate + Orthophosphate (R09771, EC 3.1.3.83). Catalysed by D-glycero-D-manno-heptose 1,7-bisphosphate phosphatase: gmhB.
Step 4: D-glycero-alpha-D-manno-Heptose 1-phosphate => GDP-D-glycero-alpha-D-manno-heptose. Reaction R09772. No gene is listed for this step.

Further reactions:
  UDP-N-acetyl-alpha-D-glucosamine => UDP-2-acetamido-2,6-dideoxy-beta-L-arabino-hexos-4-ulose. UDP-N-acetyl-alpha-D-glucosamine <=> UDP-2-acetamido-2,6-dideoxy-beta-L-arabino-hexos-4-ulose + H2O (R09697, EC 4.2.1.115). Catalysed by UDP-N-acetylglucosamine 4,6-dehydratase: pseB (MIS45_05085).
  Pseudaminic acid => CMP-pseudaminic acid. Pseudaminic acid + CTP <=> CMP-pseudaminic acid + Diphosphate (R09843, EC 2.7.7.81). Catalysed by pseudaminic acid cytidylyltransferase: pseF (MIS45_05530).
  CDP-4-dehydro-6-deoxy-D-glucose => CDP-4-dehydro-3,6-dideoxy-D-glucose. CDP-4-dehydro-3,6-dideoxy-D-glucose + NAD+ + H2O <=> CDP-4-dehydro-6-deoxy-D-glucose + NADH + H+ (R03391, EC 1.17.1.1). Catalysed by CDP-4-dehydro-6-deoxyglucose reductase, E3: MIS45_07060.
  CDP-4-dehydro-6-deoxy-D-glucose => CDP-4-dehydro-3,6-dideoxy-D-glucose. CDP-4-dehydro-3,6-dideoxy-D-glucose + NADP+ + H2O <=> CDP-4-dehydro-6-deoxy-D-glucose + NADPH + H+ (R03392, EC 1.17.1.1). Catalysed by CDP-4-dehydro-6-deoxyglucose reductase, E3: MIS45_07060.
  D-Mannose 6-phosphate <=> D-Mannose 1-phosphate (R01818, EC 5.4.2.8). Catalysed by phosphomannomutase: MIS45_04315.
  UDP-glucose <=> UDP-alpha-D-galactose (R00291, EC 5.1.3.2). Catalysed by UDP-glucose 4-epimerase: galE (MIS45_08520).
  alpha-D-Glucose 6-phosphate <=> D-Fructose 6-phosphate (R13199, EC 5.3.1.9). Catalysed by glucose-6-phosphate isomerase: pgi (MIS45_01340).
  N-Acetyl-D-glucosamine => N-Acetyl-alpha-D-glucosamine 1-phosphate. N-Acetyl-D-glucosamine + ATP <=> N-Acetyl-alpha-D-glucosamine 1-phosphate + ADP (R08968, EC 2.7.1.162, 2.7.1.-). Catalysed by N-acetylmuramate 1-kinase: MIS45_02765.
  D-Fructose => D-Fructose 6-phosphate. ATP + D-Fructose <=> ADP + D-Fructose 6-phosphate (R00760, EC 2.7.1.4). Catalysed by fructokinase: MIS45_08585.

Name of this pathway: Biosynthesis of nucleotide sugars - Wielerella bovis
KEGG pathway wbo01250
Class: Pathway map

Modules complete in this genome:
  CMP-KDO biosynthesis, ribulose-5P => CMP-KDO (M00063)
  ADP-LDmanHep biosynthesis, sedoheptulose-7P => ADP-LDmanHep (M00064)
  UDP-Gal biosynthesis, Gal => UDP-Gal (M00554)
  dTDP-L-Rha biosynthesis, Glc-1P => dTDP-L-Rha (M00793)
  UDP-GlcNAc biosynthesis, prokaryotes, Fru-6P => UDP-GlcNAc (M00909)
  UDP-MurNAc biosynthesis, Fru-6P => UDP-MurNAc (M00995)
  UDP-MurNAc biosynthesis, anhMurNAc => UDP-MurNAc (M00996)
